BOFsensitivity_PA (jdtibochab/sensitivityAnalysis): Transport, glyoxysome
Organism: an organism or community that the file does not name
32 reactions and 14 genes.

1. 2-Phosphoglycolate transport via passive diffusion, glyoxysomal
   2-Phosphoglycolate [peroxisome] <=> 2-Phosphoglycolate [cytosol]

2. 3-Phospho-D-glycerate transport, glycosome to cytosol
   3-Phospho-D-glycerate [peroxisome] <=> 3-Phospho-D-glycerate [cytosol]

3. Acetyl-CoA:CoA antiporter, glyoxysomal
   Acetyl-CoA [cytosol] + CoA [peroxisome] <=> Acetyl-CoA [peroxisome] + CoA [cytosol]
   Genes: maker_Scaffold_645-augustus-gene-0.44

4. Asparagine/H+ symporter, glyoxysomal
   L-Asparagine [cytosol] + H+ [cytosol] <=> L-Asparagine [peroxisome] + 2 H+ [peroxisome]
   Genes: maker_Scaffold_1280-augustus-gene-0.132

5. Amino acid transporter (asp-L), glyoxysomal
   L-Aspartate [peroxisome] + H+ [peroxisome] <=> L-Aspartate [cytosol] + H+ [cytosol]
   Genes: maker_Scaffold_313-snap-gene-0.153

6. citrate transport, glyoxysome
   Citrate [cytosol] <=> Citrate [peroxisome]

7. CO2 peroxisomal transport
   CO2 [cytosol] <=> CO2 [peroxisome]

8. CoA transport, glyxosyome
   CoA [cytosol] + H+ [cytosol] <=> CoA [peroxisome] + H+ [peroxisome]

9. fatty acyl-CoA peroxisomal transport via ABC system (16:0)
   ATP [cytosol] + H2O [cytosol] + Palmitoyl-CoA (n-C16:0CoA) [cytosol] => ADP [cytosol] + H+ [cytosol] + Phosphate [cytosol] + Palmitoyl-CoA (n-C16:0CoA) [peroxisome]
   Genes: maker_Scaffold_1263-augustus-gene-0.20

10. fatty acyl-CoA peroxisomal transport via ABC system (4:0)
   ATP [cytosol] + Butanoyl-CoA [peroxisome] + H2O [cytosol] => ADP [cytosol] + Butanoyl-CoA [cytosol] + H+ [cytosol] + Phosphate [cytosol]

11. formate transport out via proton symport, glyoxysomal
   Formate [peroxisome] + H+ [peroxisome] => Formate [cytosol] + H+ [cytosol]
   Genes: maker_Scaffold_134-augustus-gene-0.162

12. glyoxylate transport, peroxisomal
   Glyoxylate [cytosol] <=> Glyoxylate [peroxisome]

13. H2O transport, peroxisomal
   H2O [cytosol] <=> H2O [peroxisome]
   Genes: maker_Scaffold_899-augustus-gene-0.126

14. NADH transport, glyoxysome
   H+ [cytosol] + NADH [cytosol] <=> H+ [peroxisome] + NADH [peroxisome]

15. nad transport, glycosomal
   NAD+ [peroxisome] <=> NAD+ [cytosol]

16. Ammonium transporter, glyoxysomal
   Ammonium [cytosol] <=> Ammonium [peroxisome]
   Genes: (maker_Scaffold_243-snap-gene-0.260) or (maker_Scaffold_361-snap-gene-0.81) or (maker_Scaffold_243-snap-gene-0.260)

17. O2 transport glycosome
   O2 [cytosol] <=> O2 [peroxisome]

18. phosphate peroxisomal transport via proton symport
   H+ [cytosol] + Phosphate [cytosol] <=> H+ [peroxisome] + Phosphate [peroxisome]
   Genes: (maker_Scaffold_708-augustus-gene-0.102) or (genemark_Scaffold_132-abinit-gene-0.10) or (maker_Scaffold_210-snap-gene-0.15)

19. 10-Formyltetrahydrofolate glyoxysomal transport via diffusion
   10-Formyltetrahydrofolate [cytosol] <=> 10-Formyltetrahydrofolate [peroxisome]

20. Acetoacetate transport via diffusion, glyoxysome
   Acetoacetate [cytosol] <=> Acetoacetate [peroxisome]

21. acetaldehyde transport via diffusion, glyoxysome
   Acetaldehyde [cytosol] <=> Acetaldehyde [peroxisome]

22. Neutral amino acid transporter (ala-L), glyoxysomal
   L-Alanine [cytosol] + Sodium [cytosol] <=> L-Alanine [peroxisome] + Sodium [peroxisome]
   Genes: genemark_Scaffold_243-abinit-gene-0.28

23. Amino acid transporter (ala-L), glyoxysomal
   L-Alanine [cytosol] + H+ [cytosol] <=> L-Alanine [peroxisome] + H+ [peroxisome]
   Genes: maker_Scaffold_97-snap-gene-0.144

24. ethanol transport via diffusion, glyoxysome
   Ethanol [cytosol] <=> Ethanol [peroxisome]

25. FADH2 transport, glyoxysome
   FADH2 [cytosol] <=> FADH2 [peroxisome]

26. FAD transport by free diffusion, glyoxysome
   FAD [cytosol] <=> FAD [peroxisome]

27. glycolate transport, glyoxysome
   Glycolate [cytosol] <=> Glycolate [peroxisome]

28. Amino acid transporter (gly), glyoxysomal
   Glycine [cytosol] + H+ [cytosol] <=> Glycine [peroxisome] + H+ [peroxisome]
   Genes: maker_Scaffold_97-snap-gene-0.144

29. hydrogen peroxide transport via diffusion, glyoxysome
   Hydrogen peroxide [cytosol] <=> Hydrogen peroxide [peroxisome]

30. 5,10-Methenyltetrahydrofolate uptake carrier, glyoxysome
   5,10-Methenyltetrahydrofolate [cytosol] <=> H+ [peroxisome] + 5,10-Methenyltetrahydrofolate [peroxisome]
   Genes: maker_Scaffold_300-augustus-gene-0.50

31. NADPH transport, glyoxysome
   NADPH [cytosol] <=> NADPH [peroxisome]

32. NADP transport, glyoxysome
   NADP+ [cytosol] <=> NADP+ [peroxisome]